One subsystem of M_xanthus_model_V4 (BondonMickael/M_xanthus-E_coli-Predation), a genome-scale metabolic model of an organism or community that the file does not name: 11 reactions and 7 genes.
The model file names no subsystems; reactions are grouped by the subsystem or pathway that their identifiers have in BiGG, VMH, KEGG or MetaCyc, so a group may be only a fragment of its pathway.

1. D-ribulose 5-phosphate formate-lyase (L-3,4-dihydroxybutan-2-one 4-phosphate-forming) [c], EC 4.1.99.12
   D-Ribulose5-phosphate -> 3-4-dihydroxy-2-butanone4-phosphate + Formate  (cytosol)
   Genes: MXAN_3410
   Rhea 18458, 18460; KEGG R07281; MetaNetX MNXR97178

2. 5-amino-6-(D-ribitylamino)uracil butanedionetransferase [c], EC 2.5.1.78
   4--1-D-Ribitylamino-5-aminouracil + 3-4-dihydroxy-2-butanone4-phosphate -> 6-7-Dimethyl-8--1-D-ribityllumazine + 2 H2O + H+ + Phosphate  (cytosol)
   Genes: MXAN_4762
   Rhea 26155; KEGG R04457; MetaNetX MNXR97501

3. 6,7-Dimethyl-8-(1-D-ribityl)lumazine:6,7-dimethyl-8-(1-D-ribityl)lumazine 2,3-butanediyltransferase [c], EC 2.5.1.9
   2 6-7-Dimethyl-8--1-D-ribityllumazine + H+ -> 4--1-D-Ribitylamino-5-aminouracil + Riboflavin  (cytosol)
   Genes: MXAN_4763
   Rhea 20775, 20773; KEGG R00066; MetaNetX MNXR103430

4. ATP:riboflavin 5'-phosphotransferase, EC 2.7.1.26
   ATP + Riboflavin <-> ADP + FMN + H+  (cytosol)
   Genes: MXAN_5789
   Rhea 14358, 14360; KEGG R00549; MetaNetX MNXR103429

5. ATP:FMN adenylyltransferase, EC 2.7.7.2
   ATP + FMN + H+ -> FAD + PPi  (cytosol)
   Genes: MXAN_5789
   Rhea 17240, 17238; KEGG R00161; MetaNetX MNXR95501

6. GTP 7,8-8,9-dihydrolase (diphosphate-forming) [c], EC 3.5.4.25
   GTP + 3 H2O -> 2,5-Diamino-6-(5'-phosphoribosylamino)-4-pyrimidineone + Formate + 2 H+ + PPi  (cytosol)
   Genes: MXAN_4213 and MXAN_3410
   Rhea 24899, 23707; KEGG R00425; MetaNetX MNXR141834, MNXR100455

7. 2,5-Diamino-6-hydroxy-4-(5-phosphoribosylamino)-pyrimidine 2-aminohydrolase [c], EC 3.5.4.26
   2,5-Diamino-6-(5'-phosphoribosylamino)-4-pyrimidineone + H2O + H+ -> 5-Amino-6--5-phosphoribosylaminouracil + NH3  (cytosol)
   Genes: MXAN_4764
   Rhea 21871, 21869; KEGG R03459; MetaNetX MNXR97435, MNXR141996

8. 5-amino-6-(5-phosphoribitylamino)uracil:NADP+ 1'-oxidoreductase, EC 1.1.1.193
   5-Amino-6--5-phosphoribitylaminouracil + NADP <-> 5-Amino-6--5-phosphoribosylaminouracil + H+ + NADPH  (cytosol)
   Genes: MXAN_4764
   Rhea 17847, 17848; KEGG R03458; MetaNetX MNXR95898

9. 2,5-diamino-6-(5-phospho-D-ribitylamino)pyrimidin-4(3H)-one:NAD+ 1'-oxidoreductase [c], EC 1.1.1.302
   2,5-Diamino-6-(5'-phosphoribosylamino)-4-pyrimidineone + H+ + NADH <-> 2,5-diamino-6-ribitylamino-4(3H)-pyrimidinone 5'-phosphate + NAD  (cytosol)
   Genes: MXAN_4511
   Rhea 27280, 27276; KEGG R09375; MetaNetX MNXR112803, MNXR142379

10. 2,5-diamino-6-ribitylamino-4(3H)-pyrimidinone 5'-phosphate deaminase, EC 3.5.4.-
   2,5-diamino-6-ribitylamino-4(3H)-pyrimidinone 5'-phosphate + H2O + H+ -> 5-Amino-6--5-phosphoribitylaminouracil + NH3  (cytosol)
   Genes: MXAN_4764
   KEGG R09377; MetaNetX MNXR142381, MNXR112805

11. pyrimidine phosphatase, EC 3.1.3.-, 3.1.3.104
   5-Amino-6--5-phosphoribitylaminouracil + H2O -> 4--1-D-Ribitylamino-5-aminouracil + Phosphate  (cytosol)
   Rhea 25200, 25198; KEGG R07280; MetaNetX MNXR96145

Genes: MXAN_3410, MXAN_4213, MXAN_5789, MXAN_4762, MXAN_4763, MXAN_4764, MXAN_4511

Subsystem: Riboflavin metabolism